KBase model GCF_000022565.1: Glycerolipid metabolism
Organism: Acidobacterium capsulatum ATCC 51196
3 reactions and 7 genes.
The model file names no subsystems; reactions are grouped by the subsystem or pathway that their identifiers have in BiGG, VMH, KEGG or MetaCyc, so a group may be only a fragment of its pathway.

1. ATP:glycerol 3-phosphotransferase, EC 2.7.1.30
   ATP + Glycerol <-> ADP + H+ + Glycerol-3-phosphate  (cytosol)
   Genes: ACP_RS04005

2. Glycerol:NAD+ oxidoreductase, EC 1.1.1.-, 1.1.1.1, 1.1.1.21
   NAD + Glycerol <-> NADH + H+ + D-Glyceraldehyde  (cytosol)
   Genes: ACP_RS16720 and ACP_RS15675 and ACP_RS08465 and ACP_RS01010 and ACP_RS07090

3. D-Glyceraldehyde:NAD+ oxidoreductase, EC 1.2.1.3
   H2O + NAD + D-Glyceraldehyde -> NADH + 2 H+ + Glycerate  (cytosol)
   Genes: ACP_RS16660